One subsystem of Model Exported from COBRA Toolbox (CarolinSchulte/bacteroid-metabolism), a genome-scale metabolic model of an organism or community that the file does not name: 4 reactions and 3 genes.

reaction | equation | compartment | EC | gene rule | PMID
pyrophosphatase | H2O + PPi -> 2 Phosphate + H+ | cytosol_0 | 3.6.1.1 | RL_RS23210 | -
polyphosphate kinase - reaction 1 | ATP + PPi <-> ADP + H+ + Triphosphate | cytosol_0 | 2.7.4.1 | RL_RS08285 | -
exopolyphosphatase | H2O + Triphosphate -> Phosphate + PPi | cytosol_0 | 3.6.1.25 | RL_RS08290 | -
polyphosphate kinase - reaction 2 | ATP + Phosphate -> ADP + PPi | cytosol_0 | 2.7.4.1 | RL_RS08285 | -

Subsystem: Polyphosphate